Lactobacillus plantarum strain PS128 (Tjmoutinho/Lactobacillus): Transport
Organism: Lactiplantibacillus plantarum
110 reactions and 122 genes.
The model file names no subsystems; reactions are grouped by the subsystem or pathway that their identifiers have in BiGG, VMH, KEGG or MetaCyc, so a group may be only a fragment of its pathway.

reaction | equation | compartment | EC | gene rule | PMID
hydrogenase (ubiquinone-8: 2 protons) | 2 H+ [cytosol] + H2 [cytosol] + Ubiquinone-8 [cytosol] => 2 H+ [extracellular] + Ubiquinol-8 [cytosol] | several | 1.18.99.1 | 1590_._148_._peg_._1069 | -
L-methionine R-oxide transport via ABC system | H2O [cytosol] + ATP [cytosol] + L-methionine R-oxide [extracellular] => ADP [cytosol] + Phosphate [cytosol] + H+ [cytosol] + L-methionine R-oxide [cytosol] | several | - | (1590_._148_._peg_._1713 or 1590_._148_._peg_._2436 or 1590_._148_._peg_._547) and (1590_._148_._peg_._1715 or 1590_._148_._peg_._2435 or 1590_._148_._peg_._546) | -
Lead (Pb+2) ABC transporter | H2O [cytosol] + ATP [cytosol] + Pb [cytosol] => ADP [cytosol] + Phosphate [cytosol] + H+ [cytosol] + Pb [extracellular] | several | - | 1590_._148_._peg_._2289 or 1590_._148_._peg_._2317 or 1590_._148_._peg_._3014 | -
glycine transport in/out via proton symport | Glycine [extracellular] + H+ [extracellular] <=> Glycine [cytosol] + H+ [cytosol] | several | 2.A.3.1.- | 1590_._148_._peg_._2309 or 1590_._148_._peg_._2339 or 1590_._148_._peg_._489 | -
oligopeptide-transporting ATPase | H2O [cytosol] + ATP [cytosol] + L-alanylglycine [extracellular] => ADP [cytosol] + Phosphate [cytosol] + H+ [cytosol] + L-alanylglycine [cytosol] | several | 3.6.3.23, 3.A.1.5.- | 1590_._148_._peg_._952 or 1590_._148_._peg_._954 or 1590_._148_._peg_._953 or (1590_._148_._peg_._1372 or 1590_._148_._peg_._1846 or 1590_._148_._peg_._1847 or 1590_._148_._peg_._1941 or 1590_._148_._peg_._2007 or 1590_._148_._peg_._2026 or 1590_._148_._peg_._956) | -
Dipeptide transport via ABC system (ala-thr) | H2O [cytosol] + ATP [cytosol] + ala-L-Thr-L [extracellular] => ADP [cytosol] + Phosphate [cytosol] + H+ [cytosol] + ala-L-Thr-L [cytosol] | several | 3.A.1.5.- | 1590_._148_._peg_._952 or 1590_._148_._peg_._954 or 1590_._148_._peg_._953 or (1590_._148_._peg_._1372 or 1590_._148_._peg_._1846 or 1590_._148_._peg_._1847 or 1590_._148_._peg_._1941 or 1590_._148_._peg_._2007 or 1590_._148_._peg_._2026 or 1590_._148_._peg_._956) | -
Dipeptide transport via ABC system (ala-glu) | H2O [cytosol] + ATP [cytosol] + ala-L-glu-L [extracellular] => ADP [cytosol] + Phosphate [cytosol] + H+ [cytosol] + ala-L-glu-L [cytosol] | several | 3.A.1.5.- | 1590_._148_._peg_._952 or 1590_._148_._peg_._954 or 1590_._148_._peg_._953 or (1590_._148_._peg_._1372 or 1590_._148_._peg_._1846 or 1590_._148_._peg_._1847 or 1590_._148_._peg_._1941 or 1590_._148_._peg_._2007 or 1590_._148_._peg_._2026 or 1590_._148_._peg_._956) | -
salicin transport via PEP:Pyr PTS | Phosphoenolpyruvate [cytosol] + Salicin [extracellular] <=> Pyruvate [cytosol] + Salicin-6P [cytosol] | several | - | (1590_._148_._peg_._1280 or 1590_._148_._peg_._2159 or 1590_._148_._peg_._2172) and (1590_._148_._peg_._1280 or 1590_._148_._peg_._2159 or 1590_._148_._peg_._2172) and (1590_._148_._peg_._1280 or 1590_._148_._peg_._2159 or 1590_._148_._peg_._2172 or 1590_._148_._peg_._854) and 1590_._148_._peg_._945 | -
D-glucosamine transport via PEP:Pyr PTS | Phosphoenolpyruvate [cytosol] + GLUM [extracellular] <=> Pyruvate [cytosol] + D-Glucosamine phosphate [cytosol] | several | - | 1590_._148_._peg_._945 | -
D-fructose transport via PEP:Pyr PTS | Phosphoenolpyruvate [cytosol] + D-Fructose [extracellular] <=> Pyruvate [cytosol] + D-fructose-1-phosphate [cytosol] | several | - | (1590_._148_._peg_._2168 or 1590_._148_._peg_._255) and (1590_._148_._peg_._2168 or 1590_._148_._peg_._255) and 1590_._148_._peg_._255 and 1590_._148_._peg_._945 | -
mannitol transport via PEP:Pyr PTS | Phosphoenolpyruvate [cytosol] + D-Mannitol [extracellular] <=> Pyruvate [cytosol] + D-mannitol-1-phosphate [cytosol] | several | - | 1590_._148_._peg_._1818 and 1590_._148_._peg_._1820 and 1590_._148_._peg_._1820 and 1590_._148_._peg_._945 | -
maltose transport via PEP:Pyr PTS | Phosphoenolpyruvate [cytosol] + Maltose [extracellular] <=> Pyruvate [cytosol] + maltose-6-phosphate [cytosol] | several | - | 1590_._148_._peg_._945 | -
sucrose transport via PEP:Pyr PTS | Phosphoenolpyruvate [cytosol] + Sucrose [extracellular] <=> Pyruvate [cytosol] + 6-Phosphosucrose [cytosol] | several | - | (1590_._148_._peg_._1858 or 1590_._148_._peg_._3155) and (1590_._148_._peg_._1858 or 1590_._148_._peg_._3155) and 1590_._148_._peg_._945 | -
Galactitol transport via PEP:Pyr PTS | Phosphoenolpyruvate [cytosol] + Dulcose [extracellular] <=> Pyruvate [cytosol] + Galactitol 1-phosphate [cytosol] | several | - | (1590_._148_._peg_._2102 or 1590_._148_._peg_._2142) and 1590_._148_._peg_._2141 and 1590_._148_._peg_._945 | -
N-Acetyl-D-glucosamine transport via PEP:Pyr PTS | Phosphoenolpyruvate [cytosol] + N-Acetyl-D-glucosamine [extracellular] <=> Pyruvate [cytosol] + N-Acetyl-D-glucosamine 6-phosphate [cytosol] | several | - | (1590_._148_._peg_._2585 or 1590_._148_._peg_._2940) and (1590_._148_._peg_._2585 or 1590_._148_._peg_._2940) and 1590_._148_._peg_._945 | -
arbutin transport via PEP:Pyr PTS | Phosphoenolpyruvate [cytosol] + Ursin [extracellular] <=> Pyruvate [cytosol] + Arbutin-6P [cytosol] | several | - | (1590_._148_._peg_._1280 or 1590_._148_._peg_._2159 or 1590_._148_._peg_._2172) and (1590_._148_._peg_._1280 or 1590_._148_._peg_._2159 or 1590_._148_._peg_._2172) and (1590_._148_._peg_._1280 or 1590_._148_._peg_._2159 or 1590_._148_._peg_._2172 or 1590_._148_._peg_._854) and 1590_._148_._peg_._945 | -
D-sorbitol transport via PEP:Pyr PTS | Phosphoenolpyruvate [cytosol] + Sorbitol [extracellular] <=> Pyruvate [cytosol] + Sorbitol 6-phosphate [cytosol] | several | - | (1590_._148_._peg_._2053 or 1590_._148_._peg_._2085) and 1590_._148_._peg_._2055 and 1590_._148_._peg_._945 | -
D-mannose transport via PEP:Pyr PTS | Phosphoenolpyruvate [cytosol] + D-Mannose [extracellular] <=> Pyruvate [cytosol] + D-mannose-6-phosphate [cytosol] | several | - | 1590_._148_._peg_._1505 or ((1590_._148_._peg_._1494 or 1590_._148_._peg_._1495 or 1590_._148_._peg_._1507) and (1590_._148_._peg_._1494 or 1590_._148_._peg_._1495 or 1590_._148_._peg_._1507) and 1590_._148_._peg_._1506 and 1590_._148_._peg_._945) | -
D-glucose transport via PEP:Pyr PTS | D-Glucose [extracellular] + Phosphoenolpyruvate [cytosol] <=> Pyruvate [cytosol] + D-glucose-6-phosphate [cytosol] | several | - | 1590_._148_._peg_._945 | -
trehalose transport via PEP:Pyr PTS | Phosphoenolpyruvate [cytosol] + TRHL [extracellular] <=> Pyruvate [cytosol] + Trehalose 6-phosphate [cytosol] | several | - | (1590_._148_._peg_._1789 or 1590_._148_._peg_._1790 or 1590_._148_._peg_._3174) and (1590_._148_._peg_._1789 or 1590_._148_._peg_._1790 or 1590_._148_._peg_._3174) and 1590_._148_._peg_._945 | -
cellobiose transport via PEP:Pyr PTS | Phosphoenolpyruvate [cytosol] + CELB [extracellular] <=> Pyruvate [cytosol] + cellobiose 6-phoshate [cytosol] | several | - | ((1590_._148_._peg_._1046 or 1590_._148_._peg_._1616 or 1590_._148_._peg_._1619 or 1590_._148_._peg_._1768 or 1590_._148_._peg_._1806 or 1590_._148_._peg_._1807 or 1590_._148_._peg_._2177 or 1590_._148_._peg_._2975 or 1590_._148_._peg_._3079 or 1590_._148_._peg_._853) and (1590_._148_._peg_._2789 or 1590_._148_._peg_._855)) or (1590_._148_._peg_._2790 or 1590_._148_._peg_._2974 or 1590_._148_._peg_._854) | -
Cadmium-translocating P-type ATPase | H2O [cytosol] + ATP [cytosol] + Cd2+ [cytosol] => ADP [cytosol] + Phosphate [cytosol] + H+ [cytosol] + Cd2+ [extracellular] | several | 3.6.3.3, 3.6.3.46, 3.A.3.-.- | 1590_._148_._peg_._2289 or 1590_._148_._peg_._2317 or 1590_._148_._peg_._3014 | -
ATP phosphohydrolase (glycerol-3-phosphate-importing) | H2O [cytosol] + ATP [cytosol] + Glycerol-3-phosphate [extracellular] => ADP [cytosol] + Phosphate [cytosol] + H+ [cytosol] + Glycerol-3-phosphate [cytosol] | several | 3.6.3.20, 7.6.2.j | 1590_._148_._peg_._906 or 1590_._148_._peg_._907 | -
H2Ot5 | H2O [cytosol] => H2O [extracellular] | several | - | - | -
Na+/glutamate symport | L-Glutamate [extracellular] + Na+ [extracellular] <=> L-Glutamate [cytosol] + Na+ [cytosol] | several | - | 1590_._148_._peg_._2821 | -
L-arabinose transport via proton symport | H+ [extracellular] + L-Arabinose [extracellular] <=> H+ [cytosol] + L-Arabinose [cytosol] | several | - | 1590_._148_._peg_._2132 | -
oligopeptide-transporting ATPase | H2O [cytosol] + ATP [cytosol] + Cys-Gly [extracellular] => ADP [cytosol] + Phosphate [cytosol] + H+ [cytosol] + Cys-Gly [cytosol] | several | 3.6.3.23, 3.A.1.5.- | 1590_._148_._peg_._952 or 1590_._148_._peg_._954 or 1590_._148_._peg_._953 or (1590_._148_._peg_._1372 or 1590_._148_._peg_._1846 or 1590_._148_._peg_._1847 or 1590_._148_._peg_._1941 or 1590_._148_._peg_._2007 or 1590_._148_._peg_._2026 or 1590_._148_._peg_._956) | -
D-gluconate transport via proton symport, reversible | H+ [extracellular] + GLCN [extracellular] <=> H+ [cytosol] + GLCN [cytosol] | several | - | 1590_._148_._peg_._967 | -
Ammonia transport via diffusion | NH3 [extracellular] <=> NH3 [cytosol] | several | - | 1590_._148_._peg_._1702 | -
iron (II) transport via ABC system | H2O [cytosol] + ATP [cytosol] + Fe2+ [extracellular] => ADP [cytosol] + Phosphate [cytosol] + H+ [cytosol] + Fe2+ [cytosol] | several | - | 1590_._148_._peg_._800 | -
oligopeptide-transporting ATPase | H2O [cytosol] + ATP [cytosol] + Gly-Met [extracellular] => ADP [cytosol] + Phosphate [cytosol] + H+ [cytosol] + Gly-Met [cytosol] | several | 3.6.3.23, 3.A.1.5.- | 1590_._148_._peg_._952 or 1590_._148_._peg_._954 or 1590_._148_._peg_._953 or (1590_._148_._peg_._1372 or 1590_._148_._peg_._1846 or 1590_._148_._peg_._1847 or 1590_._148_._peg_._1941 or 1590_._148_._peg_._2007 or 1590_._148_._peg_._2026 or 1590_._148_._peg_._956) | -
phosphate-transporting ATPase | H2O [cytosol] + ATP [cytosol] + Phosphate [extracellular] <=> ADP [cytosol] + 2 Phosphate [cytosol] + H+ [cytosol] | several | 3.6.3.27, 3.A.1.7.-, 7.3.2.1 | (1590_._148_._peg_._1408 or 1590_._148_._peg_._1409) and (1590_._148_._peg_._1412 or 1590_._148_._peg_._1423) and 1590_._148_._peg_._1410 and 1590_._148_._peg_._1411 | -
nonpolar-amino-acid-transporting ATPase | H2O [cytosol] + ATP [cytosol] + L-Methionine [extracellular] => ADP [cytosol] + Phosphate [cytosol] + L-Methionine [cytosol] + H+ [cytosol] | several | 3.6.3.22 | (1590_._148_._peg_._1713 or 1590_._148_._peg_._2436 or 1590_._148_._peg_._547) and (1590_._148_._peg_._1715 or 1590_._148_._peg_._2435 or 1590_._148_._peg_._546) | -
cytochrome oxidase bo3 (ubiquinol-8: 2.5 protons) | 0.5 O2 [cytosol] + 2.5 H+ [cytosol] + Ubiquinol-8 [cytosol] => H2O [cytosol] + 2.5 H+ [extracellular] + Ubiquinone-8 [cytosol] | several | - | 1590_._148_._peg_._1068 and 1590_._148_._peg_._1069 | -
Choline ABC transport | H2O [cytosol] + ATP [cytosol] + Choline sulfate [extracellular] => ADP [cytosol] + Phosphate [cytosol] + H+ [cytosol] + Choline sulfate [cytosol] | several | - | 1590_._148_._peg_._666 | -
zinc transport via ABC system | H2O [cytosol] + ATP [cytosol] + Zn2+ [extracellular] => ADP [cytosol] + Phosphate [cytosol] + Zn2+ [cytosol] + H+ [cytosol] | several | 3.A.1.15.-, 7.2.2.s | 1590_._148_._peg_._1593 | -
choline transport via ABC system | H2O [cytosol] + ATP [cytosol] + Choline [extracellular] => ADP [cytosol] + Phosphate [cytosol] + H+ [cytosol] + Choline [cytosol] | several | - | 1590_._148_._peg_._666 | -
oligopeptide-transporting ATPase | H2O [cytosol] + ATP [cytosol] + ala-L-asp-L [extracellular] => ADP [cytosol] + Phosphate [cytosol] + H+ [cytosol] + ala-L-asp-L [cytosol] | several | 3.6.3.23, 3.A.1.5.- | 1590_._148_._peg_._952 or 1590_._148_._peg_._954 or 1590_._148_._peg_._953 or (1590_._148_._peg_._1372 or 1590_._148_._peg_._1846 or 1590_._148_._peg_._1847 or 1590_._148_._peg_._1941 or 1590_._148_._peg_._2007 or 1590_._148_._peg_._2026 or 1590_._148_._peg_._956) | -
Gly-Phe ABC transporters | H2O [cytosol] + ATP [cytosol] + Gly-Phe [extracellular] => ADP [cytosol] + Phosphate [cytosol] + H+ [cytosol] + Gly-Phe [cytosol] | several | 3.A.1.5.- | 1590_._148_._peg_._952 or 1590_._148_._peg_._954 or 1590_._148_._peg_._953 or (1590_._148_._peg_._1372 or 1590_._148_._peg_._1846 or 1590_._148_._peg_._1847 or 1590_._148_._peg_._1941 or 1590_._148_._peg_._2007 or 1590_._148_._peg_._2026 or 1590_._148_._peg_._956) | -
D-serine transport via proton symport | H+ [extracellular] + D-Serine [extracellular] <=> H+ [cytosol] + D-Serine [cytosol] | several | 2.A.3.1.- | 1590_._148_._peg_._2309 or 1590_._148_._peg_._2339 or 1590_._148_._peg_._489 | -
SERt2 | L-Serine [extracellular] + H+ [extracellular] <=> L-Serine [cytosol] + H+ [cytosol] | several | 2.A.42.-.- | (1590_._148_._peg_._2309 or 1590_._148_._peg_._2339 or 1590_._148_._peg_._489) or 1590_._148_._peg_._1578 | -
D-xylose transport in via proton symport | H+ [extracellular] + Xylose [extracellular] <=> H+ [cytosol] + Xylose [cytosol] | several | - | 1590_._148_._peg_._2132 or (1590_._148_._peg_._1200 or 1590_._148_._peg_._1724) | -
ferrichrome transport via ABC system | H2O [cytosol] + ATP [cytosol] + Ferrichrome [extracellular] => ADP [cytosol] + Phosphate [cytosol] + H+ [cytosol] + Ferrichrome [cytosol] | several | - | 1590_._148_._peg_._3058 | -
D-methionine transport via ABC system | H2O [cytosol] + ATP [cytosol] + D-Methionine [extracellular] => ADP [cytosol] + Phosphate [cytosol] + H+ [cytosol] + D-Methionine [cytosol] | several | 7.4.2.j | (1590_._148_._peg_._1713 or 1590_._148_._peg_._2436 or 1590_._148_._peg_._547) and (1590_._148_._peg_._1715 or 1590_._148_._peg_._2435 or 1590_._148_._peg_._546) | -
Butyro-betaine ABC transport | H2O [cytosol] + ATP [cytosol] + Butyro-betaine [extracellular] => ADP [cytosol] + Phosphate [cytosol] + H+ [cytosol] + Butyro-betaine [cytosol] | several | - | 1590_._148_._peg_._1685 and 1590_._148_._peg_._1686 and 1590_._148_._peg_._1686 | -
Gly-Cys ABC transporters | H2O [cytosol] + ATP [cytosol] + Gly-Cys [extracellular] => ADP [cytosol] + Phosphate [cytosol] + H+ [cytosol] + Gly-Cys [cytosol] | several | 3.A.1.5.- | 1590_._148_._peg_._952 or 1590_._148_._peg_._954 or 1590_._148_._peg_._953 or (1590_._148_._peg_._1372 or 1590_._148_._peg_._1846 or 1590_._148_._peg_._1847 or 1590_._148_._peg_._1941 or 1590_._148_._peg_._2007 or 1590_._148_._peg_._2026 or 1590_._148_._peg_._956) | -
Xanthine ion-coupled transport | H+ [extracellular] + XAN [extracellular] <=> H+ [cytosol] + XAN [cytosol] | several | 2.A.40.-.- | 1590_._148_._peg_._2725 | -
oligopeptide-transporting ATPase | H2O [cytosol] + ATP [cytosol] + Gly-Gln [extracellular] => ADP [cytosol] + Phosphate [cytosol] + H+ [cytosol] + Gly-Gln [cytosol] | several | 3.6.3.23, 3.A.1.5.- | 1590_._148_._peg_._952 or 1590_._148_._peg_._954 or 1590_._148_._peg_._953 or (1590_._148_._peg_._1372 or 1590_._148_._peg_._1846 or 1590_._148_._peg_._1847 or 1590_._148_._peg_._1941 or 1590_._148_._peg_._2007 or 1590_._148_._peg_._2026 or 1590_._148_._peg_._956) | -
allantoin transport in via proton symport | H+ [extracellular] + Allantoin [extracellular] <=> H+ [cytosol] + Allantoin [cytosol] | several | - | 1590_._148_._peg_._2281 | -
riboflavin transport in via proton symport | H+ [extracellular] + Riboflavin [extracellular] <=> H+ [cytosol] + Riboflavin [cytosol] | several | - | 1590_._148_._peg_._427 | -
D-alanine transport via proton symport | H+ [extracellular] + D-Alanine [extracellular] <=> H+ [cytosol] + D-Alanine [cytosol] | several | 2.A.3.1.- | (1590_._148_._peg_._2309 or 1590_._148_._peg_._2339 or 1590_._148_._peg_._489) or (1590_._148_._peg_._2309 or 1590_._148_._peg_._2339 or 1590_._148_._peg_._489) | -
D-galactose transport in via proton symport | H+ [extracellular] + Galactose [extracellular] <=> H+ [cytosol] + Galactose [cytosol] | several | - | 1590_._148_._peg_._2132 | -
cytosine transport in via proton symport | H+ [extracellular] + Cytosine [extracellular] <=> H+ [cytosol] + Cytosine [cytosol] | several | - | 1590_._148_._peg_._2281 | -
Na+/malate symporter | L-Malate [extracellular] + Na+ [extracellular] <=> L-Malate [cytosol] + Na+ [cytosol] | several | - | 1590_._148_._peg_._1096 or 1590_._148_._peg_._1971 | -
a-ketoglutarate/malate translocator, extracellular | 2-Oxoglutarate [cytosol] + L-Malate [extracellular] <=> 2-Oxoglutarate [extracellular] + L-Malate [cytosol] | several | - | 1590_._148_._peg_._1108 | -
Transport of a-ketoglutarate, extracellular | 2-Oxoglutarate [extracellular] + H+ [extracellular] <=> 2-Oxoglutarate [cytosol] + H+ [cytosol] | several | 2.A.1.6.- | 1590_._148_._peg_._1096 or 1590_._148_._peg_._1971 | -
Maltose permease MAL31 | H+ [extracellular] + L-Malate [extracellular] <=> H+ [cytosol] + L-Malate [cytosol] | several | 2.A.56.-.- | 1590_._148_._peg_._1096 or 1590_._148_._peg_._1971 | -
Thiamine transporter | H+ [extracellular] + Thiamin [extracellular] <=> H+ [cytosol] + Thiamin [cytosol] | several | - | 1590_._148_._peg_._2281 | -
L-lactate reversible transport via proton symport | H+ [extracellular] + L-Lactate [extracellular] <=> H+ [cytosol] + L-Lactate [cytosol] | several | - | 1590_._148_._peg_._486 | -
L-lysine reversible transport via proton symport | L-Lysine [extracellular] + H+ [extracellular] <=> L-Lysine [cytosol] + H+ [cytosol] | several | - | 1590_._148_._peg_._1174 | -
Glycine betaine transport via ABC system | H2O [cytosol] + ATP [cytosol] + BET [extracellular] => ADP [cytosol] + Phosphate [cytosol] + H+ [cytosol] + BET [cytosol] | several | 3.A.1.12.- | (1590_._148_._peg_._1685 and 1590_._148_._peg_._1686 and 1590_._148_._peg_._1686) or 1590_._148_._peg_._1685 | -
Gly-Try ABC transporters | H2O [cytosol] + ATP [cytosol] + Gly-Tyr [extracellular] => ADP [cytosol] + Phosphate [cytosol] + H+ [cytosol] + Gly-Tyr [cytosol] | several | 3.A.1.5.- | 1590_._148_._peg_._952 or 1590_._148_._peg_._954 or 1590_._148_._peg_._953 or (1590_._148_._peg_._1372 or 1590_._148_._peg_._1846 or 1590_._148_._peg_._1847 or 1590_._148_._peg_._1941 or 1590_._148_._peg_._2007 or 1590_._148_._peg_._2026 or 1590_._148_._peg_._956) | -
ATP phosphohydrolase (ferric-ion-transporting) | H2O [cytosol] + ATP [cytosol] + fe3 [extracellular] => ADP [cytosol] + Phosphate [cytosol] + H+ [cytosol] + fe3 [cytosol] | several | 3.6.3.30, 7.2.2.e | - | -
Proton sodium antiport | H+ [cytosol] + Na+ [extracellular] <=> H+ [extracellular] + Na+ [cytosol] | several | - | (1590_._148_._peg_._1651 or 1590_._148_._peg_._2828 or 1590_._148_._peg_._99) or (1590_._148_._peg_._1265 or 1590_._148_._peg_._1342 or 1590_._148_._peg_._2647 or 1590_._148_._peg_._2697) or (1590_._148_._peg_._1265 or 1590_._148_._peg_._1342 or 1590_._148_._peg_._2647 or 1590_._148_._peg_._2697) | -
Nitrate reductase (Menaquinol-8) | 2 H+ [cytosol] + Nitrate [cytosol] + Menaquinol 8 [cytosol] <=> H2O [cytosol] + 2 H+ [extracellular] + Nitrite [cytosol] + Menaquinone 8 [cytosol] | several | - | 1590_._148_._peg_._766 and 1590_._148_._peg_._767 and 1590_._148_._peg_._768 and 1590_._148_._peg_._769 | -
manganese transport in via proton symport | Mn2+ [extracellular] + H+ [extracellular] => Mn2+ [cytosol] + H+ [cytosol] | several | 2.A.55.-.- | 1590_._148_._peg_._1778 or 1590_._148_._peg_._2960 or 1590_._148_._peg_._930 | -
cobalt transport in/out via permease (no H+) | Co2+ [cytosol] <=> Co2+ [extracellular] | several | - | 1590_._148_._peg_._166 | -
Nitrate reductase (Ubiquinol-8) | 2 H+ [cytosol] + Nitrate [cytosol] + Ubiquinol-8 [cytosol] => H2O [cytosol] + 2 H+ [extracellular] + Nitrite [cytosol] + Ubiquinone-8 [cytosol] | several | 1.7.99.4 | 1590_._148_._peg_._766 and 1590_._148_._peg_._767 and 1590_._148_._peg_._768 and 1590_._148_._peg_._769 | -
arsenobetaine transport in via ABC system | H2O [cytosol] + ATP [cytosol] + ARSENOBETAINE [extracellular] => ADP [cytosol] + Phosphate [cytosol] + H+ [cytosol] + ARSENOBETAINE [cytosol] | several | - | 1590_._148_._peg_._1685 and 1590_._148_._peg_._1686 and 1590_._148_._peg_._1686 | -
L-methionine S-oxide transport via ABC system | H2O [cytosol] + ATP [cytosol] + L-Methionine S-oxide [extracellular] => ADP [cytosol] + Phosphate [cytosol] + H+ [cytosol] + L-Methionine S-oxide [cytosol] | several | - | (1590_._148_._peg_._1713 or 1590_._148_._peg_._2436 or 1590_._148_._peg_._547) and (1590_._148_._peg_._1715 or 1590_._148_._peg_._2435 or 1590_._148_._peg_._546) | -
Mercury (Hg+2) ABC transporter | H2O [cytosol] + ATP [cytosol] + Hg2+ [cytosol] => ADP [cytosol] + Phosphate [cytosol] + H+ [cytosol] + Hg2+ [extracellular] | several | - | 1590_._148_._peg_._2289 or 1590_._148_._peg_._2317 or 1590_._148_._peg_._3014 | -
oligopeptide-transporting ATPase | H2O [cytosol] + ATP [cytosol] + Ala-Leu [extracellular] => ADP [cytosol] + Phosphate [cytosol] + H+ [cytosol] + Ala-Leu [cytosol] | several | 3.6.3.23, 3.A.1.5.- | 1590_._148_._peg_._952 or 1590_._148_._peg_._954 or 1590_._148_._peg_._953 or (1590_._148_._peg_._1372 or 1590_._148_._peg_._1846 or 1590_._148_._peg_._1847 or 1590_._148_._peg_._1941 or 1590_._148_._peg_._2007 or 1590_._148_._peg_._2026 or 1590_._148_._peg_._956) | -
oligopeptide-transporting ATPase | H2O [cytosol] + ATP [cytosol] + gly-asp-L [extracellular] => ADP [cytosol] + Phosphate [cytosol] + H+ [cytosol] + gly-asp-L [cytosol] | several | 3.6.3.23 | 1590_._148_._peg_._952 or 1590_._148_._peg_._954 or 1590_._148_._peg_._953 or (1590_._148_._peg_._1372 or 1590_._148_._peg_._1846 or 1590_._148_._peg_._1847 or 1590_._148_._peg_._1941 or 1590_._148_._peg_._2007 or 1590_._148_._peg_._2026 or 1590_._148_._peg_._956) | -
cytochrome oxidase bd (menaquinol-8: 2 protons) | 0.5 O2 [cytosol] + 2 H+ [cytosol] + Menaquinol 8 [cytosol] => H2O [cytosol] + 2 H+ [extracellular] + Menaquinone 8 [cytosol] | several | - | 1590_._148_._peg_._1069 or 1590_._148_._peg_._1068 | -
monosaccharide-transporting ATPase | H2O [cytosol] + ATP [cytosol] + D-Ribose [extracellular] => ADP [cytosol] + Phosphate [cytosol] + H+ [cytosol] + D-Ribose [cytosol] | several | 3.6.3.17 | 1590_._148_._peg_._2049 | -
Hypoxanthine ion-coupled transport | H+ [extracellular] + HYXN [extracellular] <=> H+ [cytosol] + HYXN [cytosol] | several | - | 1590_._148_._peg_._1311 or 1590_._148_._peg_._2727 | -
Crotono-betaine ABC transport | H2O [cytosol] + ATP [cytosol] + crotonobetaine [extracellular] => ADP [cytosol] + Phosphate [cytosol] + H+ [cytosol] + crotonobetaine [cytosol] | several | - | 1590_._148_._peg_._1685 and 1590_._148_._peg_._1686 and 1590_._148_._peg_._1686 | -
Dipeptide transport via ABC system (gly-pro-L) | H2O [cytosol] + ATP [cytosol] + gly-pro-L [extracellular] => ADP [cytosol] + Phosphate [cytosol] + H+ [cytosol] + gly-pro-L [cytosol] | several | 3.A.1.5.- | 1590_._148_._peg_._952 or 1590_._148_._peg_._954 or 1590_._148_._peg_._953 or (1590_._148_._peg_._1372 or 1590_._148_._peg_._1846 or 1590_._148_._peg_._1847 or 1590_._148_._peg_._1941 or 1590_._148_._peg_._2007 or 1590_._148_._peg_._2026 or 1590_._148_._peg_._956) | -
Gly-Leu ABC transporters | H2O [cytosol] + ATP [cytosol] + Gly-Leu [extracellular] => ADP [cytosol] + Phosphate [cytosol] + H+ [cytosol] + Gly-Leu [cytosol] | several | 3.A.1.5.- | 1590_._148_._peg_._952 or 1590_._148_._peg_._954 or 1590_._148_._peg_._953 or (1590_._148_._peg_._1372 or 1590_._148_._peg_._1846 or 1590_._148_._peg_._1847 or 1590_._148_._peg_._1941 or 1590_._148_._peg_._2007 or 1590_._148_._peg_._2026 or 1590_._148_._peg_._956) | -
Biotin ABC transporter | H2O [cytosol] + ATP [cytosol] + BIOT [extracellular] => ADP [cytosol] + Phosphate [cytosol] + H+ [cytosol] + BIOT [cytosol] | several | - | 1590_._148_._peg_._1719 | -
ABC-type manganese permease complex | H2O [cytosol] + ATP [cytosol] + Mn2+ [extracellular] => ADP [cytosol] + Phosphate [cytosol] + Mn2+ [cytosol] + H+ [cytosol] | several | 3.6.3.35, 3.A.1.15.-, 7.2.2.c | 1590_._148_._peg_._1099 and 1590_._148_._peg_._1100 and 1590_._148_._peg_._1101 | -
O2 transport via diffusion | O2 [extracellular] <=> O2 [cytosol] | several | - | - | -
Dipeptide transport via ABC system (gly-glu) | H2O [cytosol] + ATP [cytosol] + gly-glu-L [extracellular] => ADP [cytosol] + Phosphate [cytosol] + H+ [cytosol] + gly-glu-L [cytosol] | several | - | 1590_._148_._peg_._952 or 1590_._148_._peg_._954 or 1590_._148_._peg_._953 or (1590_._148_._peg_._1372 or 1590_._148_._peg_._1846 or 1590_._148_._peg_._1847 or 1590_._148_._peg_._1941 or 1590_._148_._peg_._2007 or 1590_._148_._peg_._2026 or 1590_._148_._peg_._956) | -
oligopeptide-transporting ATPase | H2O [cytosol] + ATP [cytosol] + Ala-Gln [extracellular] => ADP [cytosol] + Phosphate [cytosol] + H+ [cytosol] + Ala-Gln [cytosol] | several | 3.6.3.23, 3.A.1.5.- | 1590_._148_._peg_._952 or 1590_._148_._peg_._954 or 1590_._148_._peg_._953 or (1590_._148_._peg_._1372 or 1590_._148_._peg_._1846 or 1590_._148_._peg_._1847 or 1590_._148_._peg_._1941 or 1590_._148_._peg_._2007 or 1590_._148_._peg_._2026 or 1590_._148_._peg_._956) | -
Uracil permease | H+ [extracellular] + Uracil [extracellular] <=> H+ [cytosol] + Uracil [cytosol] | several | 2.A.40.-.- | 1590_._148_._peg_._2281 or 1590_._148_._peg_._2453 | -
ATP phosphohydrolase (polar-amino-acid-importing) | H2O [cytosol] + ATP [cytosol] + L-Glutamine [extracellular] => ADP [cytosol] + Phosphate [cytosol] + L-Glutamine [cytosol] + H+ [cytosol] | several | 3.6.3.21, 7.4.2.1 | 1590_._148_._peg_._1286 | -
Dipeptide transport via ABC system (met-ala) | H2O [cytosol] + ATP [cytosol] + met-L-ala-L [extracellular] => ADP [cytosol] + Phosphate [cytosol] + H+ [cytosol] + met-L-ala-L [cytosol] | several | 3.A.1.5.- | 1590_._148_._peg_._952 or 1590_._148_._peg_._954 or 1590_._148_._peg_._953 or (1590_._148_._peg_._1372 or 1590_._148_._peg_._1846 or 1590_._148_._peg_._1847 or 1590_._148_._peg_._1941 or 1590_._148_._peg_._2007 or 1590_._148_._peg_._2026 or 1590_._148_._peg_._956) | -
Dipeptide transport via ABC system (gly-asn) | H2O [cytosol] + ATP [cytosol] + gly-asn-L [extracellular] => ADP [cytosol] + Phosphate [cytosol] + H+ [cytosol] + gly-asn-L [cytosol] | several | 3.A.1.5.- | 1590_._148_._peg_._952 or 1590_._148_._peg_._954 or 1590_._148_._peg_._953 or (1590_._148_._peg_._1372 or 1590_._148_._peg_._1846 or 1590_._148_._peg_._1847 or 1590_._148_._peg_._1941 or 1590_._148_._peg_._2007 or 1590_._148_._peg_._2026 or 1590_._148_._peg_._956) | -
Potassium uptake | K+ [extracellular] <=> K+ [cytosol] | several | 1.A.1.-.- | 1590_._148_._peg_._2358 | -
oligopeptide-transporting ATPase | H2O [cytosol] + ATP [cytosol] + Ala-His [extracellular] => ADP [cytosol] + Phosphate [cytosol] + H+ [cytosol] + Ala-His [cytosol] | several | 3.6.3.23, 3.A.1.5.- | 1590_._148_._peg_._952 or 1590_._148_._peg_._954 or 1590_._148_._peg_._953 or (1590_._148_._peg_._1372 or 1590_._148_._peg_._1846 or 1590_._148_._peg_._1847 or 1590_._148_._peg_._1941 or 1590_._148_._peg_._2007 or 1590_._148_._peg_._2026 or 1590_._148_._peg_._956) | -
thiamine transport via ABC system | H2O [cytosol] + ATP [cytosol] + Thiamin [extracellular] => ADP [cytosol] + Phosphate [cytosol] + H+ [cytosol] + Thiamin [cytosol] | several | 7.6.2.p | 1590_._148_._peg_._1830 and 1590_._148_._peg_._1831 | -
Myo-inositol transporter 1 | H+ [extracellular] + L-Inositol [extracellular] <=> H+ [cytosol] + L-Inositol [cytosol] | several | - | 1590_._148_._peg_._2094 | -
CO2 transporter via diffusion | CO2 [extracellular] <=> CO2 [cytosol] | several | - | - | -
chlorideion transport out via diffusion | Cl- [extracellular] => Cl- [cytosol] | several | - | - | -
Pantothenate sodium symporter | PAN [extracellular] + Na+ [extracellular] => PAN [cytosol] + Na+ [cytosol] | several | - | - | -
folate transport via proton simport | H+ [extracellular] + Folate [extracellular] => H+ [cytosol] + Folate [cytosol] | several | - | - | -
Octadecanoate transport via proton symport | H+ [extracellular] + ocdca [extracellular] => H+ [cytosol] + ocdca [cytosol] | several | - | - | -
ATP-dependent permease AUS1 | Lanosterol [extracellular] => Lanosterol [cytosol] | several | - | - | -
L-valine transport in via proton symport | H+ [extracellular] + L-Valine [extracellular] => H+ [cytosol] + L-Valine [cytosol] | several | - | - | -
sulfate transport in via proton symport | Sulfate [extracellular] + H+ [extracellular] => Sulfate [cytosol] + H+ [cytosol] | several | 2.A.53.-.- | - | -
spermidine transport via ABC system | H2O [cytosol] + ATP [cytosol] + Spermidine [extracellular] => ADP [cytosol] + Phosphate [cytosol] + H+ [cytosol] + Spermidine [cytosol] | several | 3.6.3.31 | - | -
Branched chain amino acid:H+ symporter (Isoleucine) | H+ [extracellular] + L-Isoleucine [extracellular] => H+ [cytosol] + L-Isoleucine [cytosol] | several | - | - | -
calcium transport in/out via proton antiporter | Ca2+ [extracellular] + H+ [cytosol] => Ca2+ [cytosol] + H+ [extracellular] | several | 2.A.19.-.- | - | -
Menaquinone transport | Menaquinone 7 [extracellular] => Menaquinone 7 [cytosol] | several | - | - | -
Heme transport via ABC system | H2O [cytosol] + ATP [cytosol] + Heme [extracellular] => ADP [cytosol] + Phosphate [cytosol] + Heme [cytosol] + H+ [cytosol] | several | - | - | -
NMN permease | Nicotinamide ribonucleotide [extracellular] => Nicotinamide ribonucleotide [cytosol] | several | - | - | -
Copper transport via ABC system | H2O [cytosol] + ATP [cytosol] + Cu2+ [extracellular] => ADP [cytosol] + Phosphate [cytosol] + Cu2+ [cytosol] + H+ [cytosol] | several | - | 1590_._148_._peg_._2289 or 1590_._148_._peg_._2317 or 1590_._148_._peg_._3014 | -
Copper-transporting ATPase | H2O [cytosol] + ATP [cytosol] + Cu2+ [cytosol] => ADP [cytosol] + Phosphate [cytosol] + Cu2+ [extracellular] + H+ [cytosol] | several | 3.6.3.-, 3.6.3.4, 3.A.3.-.- | 1590_._148_._peg_._2289 or 1590_._148_._peg_._2317 or 1590_._148_._peg_._3014 | -
Mg2+-importing ATPase | H2O [cytosol] + ATP [cytosol] + Mg [extracellular] => ADP [cytosol] + Phosphate [cytosol] + H+ [cytosol] + Mg [cytosol] | several | 3.6.3.2, 7.2.2.m | - | -
magnesium transport in/out via permease (no H+) | Mg [cytosol] <=> Mg [extracellular] | several | 1.A.35.-.- | 1590_._148_._peg_._166 | -

Genes: 1590_._148_._peg_._1069, 1590_._148_._peg_._1713, 1590_._148_._peg_._2436, 1590_._148_._peg_._547, 1590_._148_._peg_._1715, 1590_._148_._peg_._2435, 1590_._148_._peg_._546, 1590_._148_._peg_._2289, 1590_._148_._peg_._2317, 1590_._148_._peg_._3014, 1590_._148_._peg_._2309, 1590_._148_._peg_._2339, 1590_._148_._peg_._489, 1590_._148_._peg_._952, 1590_._148_._peg_._954, 1590_._148_._peg_._953, 1590_._148_._peg_._1372, 1590_._148_._peg_._1846, 1590_._148_._peg_._1847, 1590_._148_._peg_._1941, 1590_._148_._peg_._2007, 1590_._148_._peg_._2026, 1590_._148_._peg_._956, 1590_._148_._peg_._1280, 1590_._148_._peg_._2159, 1590_._148_._peg_._2172, 1590_._148_._peg_._854, 1590_._148_._peg_._945, 1590_._148_._peg_._2168, 1590_._148_._peg_._255, 1590_._148_._peg_._906, 1590_._148_._peg_._907, 1590_._148_._peg_._2821, 1590_._148_._peg_._2132, 1590_._148_._peg_._1818, 1590_._148_._peg_._1820, 1590_._148_._peg_._967, 1590_._148_._peg_._1702, 1590_._148_._peg_._800, 1590_._148_._peg_._1408, 1590_._148_._peg_._1409, 1590_._148_._peg_._1412, 1590_._148_._peg_._1423, 1590_._148_._peg_._1410, 1590_._148_._peg_._1411, 1590_._148_._peg_._1068, 1590_._148_._peg_._666, 1590_._148_._peg_._1593, 1590_._148_._peg_._1858, 1590_._148_._peg_._3155, 1590_._148_._peg_._2102, 1590_._148_._peg_._2142, 1590_._148_._peg_._2141, 1590_._148_._peg_._1578, 1590_._148_._peg_._1200, 1590_._148_._peg_._1724, 1590_._148_._peg_._3058, 1590_._148_._peg_._2585, 1590_._148_._peg_._2940, 1590_._148_._peg_._1685, 1590_._148_._peg_._1686, 1590_._148_._peg_._2725, 1590_._148_._peg_._2281, 1590_._148_._peg_._427, 1590_._148_._peg_._2053, 1590_._148_._peg_._2085, 1590_._148_._peg_._2055, 1590_._148_._peg_._1108, 1590_._148_._peg_._1096, 1590_._148_._peg_._1971, 1590_._148_._peg_._1505, 1590_._148_._peg_._1494, 1590_._148_._peg_._1495, 1590_._148_._peg_._1507, 1590_._148_._peg_._1506, 1590_._148_._peg_._486, 1590_._148_._peg_._1174, 1590_._148_._peg_._1651, 1590_._148_._peg_._2828, 1590_._148_._peg_._99, 1590_._148_._peg_._1265, 1590_._148_._peg_._1342, 1590_._148_._peg_._2647, 1590_._148_._peg_._2697, 1590_._148_._peg_._766, 1590_._148_._peg_._767, 1590_._148_._peg_._768, 1590_._148_._peg_._769, 1590_._148_._peg_._1778, 1590_._148_._peg_._2960, 1590_._148_._peg_._930, 1590_._148_._peg_._166, 1590_._148_._peg_._1789, 1590_._148_._peg_._1790, 1590_._148_._peg_._3174, 1590_._148_._peg_._2049, 1590_._148_._peg_._1311, 1590_._148_._peg_._2727, 1590_._148_._peg_._1719, 1590_._148_._peg_._1099, 1590_._148_._peg_._1100, 1590_._148_._peg_._1101, 1590_._148_._peg_._2453, 1590_._148_._peg_._1286, 1590_._148_._peg_._2358, 1590_._148_._peg_._1830, 1590_._148_._peg_._1831, 1590_._148_._peg_._1046, 1590_._148_._peg_._1616, 1590_._148_._peg_._1619, 1590_._148_._peg_._1768, 1590_._148_._peg_._1806, 1590_._148_._peg_._1807, 1590_._148_._peg_._2177, 1590_._148_._peg_._2975, 1590_._148_._peg_._3079, 1590_._148_._peg_._853, 1590_._148_._peg_._2789, 1590_._148_._peg_._855, 1590_._148_._peg_._2790, 1590_._148_._peg_._2974, 1590_._148_._peg_._2094